A KEGG organism pathway
Organism: Anabaena sp. 90 (Prokaryotes > Bacteria > Cyanobacteriota > Anabaena)
Genes are placed on KEGG's reference pathway by orthology. The organism may not use every step.
Only part of this genome's gene assignments is listed here.

[Reactions]
- dTDP-glucose => dTDP-4-oxo-6-deoxy-D-glucose. dTDP-glucose <=> dTDP-4-oxo-6-deoxy-D-glucose + H2O (R06513, EC 4.2.1.46). Catalysed by dTDP-glucose 4,6-dehydratase: ANA_C13178.
- (S)-4-Hydroxymandelate => 4-Hydroxyphenylglyoxylate. (S)-4-Hydroxymandelate + Oxygen <=> 4-Hydroxyphenylglyoxylate + Hydrogen peroxide (R06633, EC 1.1.3.46). Catalysed by 4-hydroxymandelate oxidase: ANA_C12655.

This pathway is Biosynthesis of vancomycin group antibiotics - Anabaena sp. 90.
KEGG pathway anb01055
Class: Metabolism > Metabolism of terpenoids and polyketides
